One subsystem of AGORA2 Bacteroides sp 2 2 4, a genome-scale metabolic model of Bacteroides sp 2 2 4, version 2.01: 10 reactions and 10 genes.

1. dCMP deaminase irreversible
   dCMP + H2O + H+ → dUMP + Ammonium  (cytosol)
   Genes: 469590.5.peg.1921

2. 5-Nucleotidase (dUMP), EC 3.1.3.5, 3.1.3.89
   dUMP + H2O → Deoxyuridine + phosphate  (cytosol)
   Genes: 469590.5.peg.2587 or (469590.5.peg.379 and 469590.5.peg.380 and 469590.5.peg.381) or 469590.5.peg.4141
   Rhea 29358; KEGG R02102; MetaNetX MNXR102028

3. NAD dependent dihydoorotic acid dehydrogenase
   (S)-dihydroorotate + NAD+ → H+ + NADH + Orotate  (cytosol)
   Genes: 469590.5.5641_10.peg or 469590.5.5642_11.peg

4. DUTP Diphosphatase, EC 3.6.1.-, 3.6.1.23, 3.6.1.9
   dUTP + H2O → dUMP + H+ + Diphosphate  (cytosol)
   Genes: 469590.5.peg.2688
   Rhea 10251; KEGG R02100; MetaNetX MNXR97822

5. 5-Nucleotidase (UMP), EC 3.1.3.5
   H2O + UMP → phosphate + Uridine  (cytosol)
   Genes: 469590.5.peg.2587 or (469590.5.peg.379 and 469590.5.peg.380 and 469590.5.peg.381)
   Rhea 29362; KEGG R00963; MetaNetX MNXR102032

6. 5-Nucleotidase (dCMP), EC 3.1.3.5, 3.1.3.89
   dCMP + H2O → Deoxycytidine + phosphate  (cytosol)
   Genes: 469590.5.peg.2587 or (469590.5.peg.379 and 469590.5.peg.380 and 469590.5.peg.381)
   Rhea 29366; KEGG R01664; MetaNetX MNXR102033

7. Deoxycytidine Deaminase, EC 3.5.4.5
   Deoxycytidine + H2O + H+ → Deoxyuridine + Ammonium  (cytosol)
   Genes: 469590.5.peg.49
   Rhea 13436; KEGG R02485; MetaNetX MNXR97207

8. 5-Nucleotidase (CMP), EC 3.1.3.5, 3.1.3.91
   CMP + H2O → Cytidine + phosphate  (cytosol)
   Genes: 469590.5.peg.2587 or (469590.5.peg.379 and 469590.5.peg.380 and 469590.5.peg.381)
   Rhea 29370; KEGG R00511; MetaNetX MNXR102034

9. Cytidine Deaminase, EC 3.5.4.5
   Cytidine + H2O + H+ → Ammonium + Uridine  (cytosol)
   Genes: 469590.5.peg.49
   Rhea 16072; KEGG R01878; MetaNetX MNXR97039

10. 5-Nucleotidase (dTMP), EC 3.1.3.35, 3.1.3.5, 3.1.3.89
   dTMP + H2O → phosphate + Thymidine  (cytosol)
   Genes: 469590.5.peg.2587 or (469590.5.peg.379 and 469590.5.peg.380 and 469590.5.peg.381)
   Rhea 11083; KEGG R01569; MetaNetX MNXR102035

Subsystem: Pyrimidine catabolism